Lactobacillus plantarum strain FlyG11.2.6 (Tjmoutinho/Lactobacillus): Galactose metabolism
Organism: Lactiplantibacillus plantarum
16 reactions and 21 genes.
The model file names no subsystems; reactions are grouped by the subsystem or pathway that their identifiers have in BiGG, VMH, KEGG or MetaCyc, so a group may be only a fragment of its pathway.

1. UDPglucose 4-epimerase, EC 5.1.3.2
   UDP-glucose <=> UDP-galactose  (cytosol)
   Genes: 1590_._610_._peg_._2803 or 1590_._610_._peg_._661 or 1590_._610_._peg_._999

2. UDP-D-galactopyranose furanomutase, EC 5.4.99.9
   UDP-galactose <=> UDP-D-galacto-1,4-furanose  (cytosol)
   Genes: 1590_._610_._peg_._2443 or 1590_._610_._peg_._2508

3. UTP:alpha-D-galactose-1-phosphate uridylyltransferase, EC 2.7.7.10
   UTP + D-Galactose 1-phosphate <=> PPi + UDP-galactose  (cytosol)
   Genes: 1590_._610_._peg_._1273 or 1590_._610_._peg_._2802

4. D-Galactose 6-phosphate ketol-isomerase, EC 5.3.1.26
   6-Phospho-D-galactose <=> D-Tagatose 6-phosphate  (cytosol)
   Genes: 1590_._610_._peg_._2876

5. UTP:D-Tagatose 6-phosphate 1-phosphotransferase, EC 2.7.1.11
   UTP + D-Tagatose 6-phosphate <=> UDP + H+ + D-Tagatose 1,6-biphosphate  (cytosol)
   Genes: 1590_._610_._peg_._3316 or 1590_._610_._peg_._3317 or 1590_._610_._peg_._370

6. CTP:D-Tagatose 6-phosphate 1-phosphotransferase, EC 2.7.1.11
   CTP + D-Tagatose 6-phosphate <=> H+ + CDP + D-Tagatose 1,6-biphosphate  (cytosol)
   Genes: 1590_._610_._peg_._3316 or 1590_._610_._peg_._3317 or 1590_._610_._peg_._370

7. ATP:D-tagatose-6-phosphate 1-phosphotransferase, EC 2.7.1.11, 2.7.1.144, 2.7.1.56
   ATP + D-Tagatose 6-phosphate <=> ADP + H+ + D-Tagatose 1,6-biphosphate  (cytosol)
   Genes: 1590_._610_._peg_._1008 or 1590_._610_._peg_._1189 or (1590_._610_._peg_._3316 or 1590_._610_._peg_._3317 or 1590_._610_._peg_._370) or 1590_._610_._peg_._2804

8. ITP:D-Tagatose 6-phosphate 1-phosphotransferase, EC 2.7.1.11
   ITP + D-Tagatose 6-phosphate <=> H+ + IDP + D-Tagatose 1,6-biphosphate  (cytosol)
   Genes: 1590_._610_._peg_._3316 or 1590_._610_._peg_._3317 or 1590_._610_._peg_._370

9. Galactitol-1-phosphate:NAD oxidoreductase, EC 1.1.1.-, 1.1.1.251
   NAD + Galactitol 1-phosphate <=> NADH + H+ + D-Tagatose 6-phosphate  (cytosol)
   Genes: 1590_._610_._peg_._2868 or 1590_._610_._peg_._2868

10. a-galactosidase (stachyose), EC 3.2.1.22
   H2O + Stachyose => Galactose + Melitose  (cytosol)
   Genes: 1590_._610_._peg_._2807

11. melibiose galactohydrolase, EC 3.2.1.22
   H2O + Melibiose <=> D-Glucose + Galactose  (cytosol)
   Genes: 1590_._610_._peg_._2807

12. ATP:D-galactose 1-phosphotransferase, EC 2.7.1.6
   ATP + Galactose <=> ADP + H+ + D-Galactose 1-phosphate  (cytosol)
   Genes: 1590_._610_._peg_._2804

13. Raffinose galactohydrolase, EC 3.2.1.22
   H2O + Melitose => Sucrose + Galactose  (cytosol)
   Genes: 1590_._610_._peg_._2807

14. sucrose glucohydrolase, EC 3.2.1.10, 3.2.1.20, 3.2.1.48
   H2O + Sucrose => D-Glucose + D-Fructose  (cytosol)
   Genes: (1590_._610_._peg_._1863 or 1590_._610_._peg_._1866 or 1590_._610_._peg_._1881) or 1590_._610_._peg_._2091

15. 2-dehydro-3-deoxy-D-galactonate-6-phosphate D-glyceraldehyde-3-phosphate-lyase (pyruvate-forming), EC 4.1.2.21, 4.1.2.55
   2-Dehydro-3-deoxy-D-galactonate 6-phosphate <=> Pyruvate + Glyceraldehyde3-phosphate  (cytosol)
   Genes: 1590_._610_._peg_._2107

16. rxn03838, EC 3.2.1.22
   H2O + Manninotriose => Galactose + Melibiose  (cytosol)
   Genes: 1590_._610_._peg_._2807